One subsystem of Gut microbiome atlas model msp_0044, a genome-scale metabolic model of Hungatella hathewayi 1 (metagenomic species pangenome msp_0044): 7 reactions.
The model file names no subsystems; reactions are grouped by the subsystem or pathway that their identifiers have in BiGG, VMH, KEGG or MetaCyc, so a group may be only a fragment of its pathway.

1. L-Aspartate 1-carboxy-lyase, EC 4.1.1.11, 4.1.1.15
   L-Aspartate + H+ => CO2 + beta-Alanine  (cytosol)

2. (R)-Pantoate:beta-alanine ligase (AMP-forming), EC 6.3.2.1
   ATP + beta-Alanine + Pantoate => PPi + AMP + PAN  (cytosol)

3. 3-Oxopropanoate:NAD+ oxidoreductase (decarboxylating,, EC 1.2.1.18, 1.2.1.27
   NAD + CoA + 3-Oxopropanoate => NADH + CO2 + Acetyl-CoA  (cytosol)

4. 3-Oxopropanoate:NADP+ oxidoreductase (decarboxylating,, EC 1.2.1.18
   NADP + CoA + 3-Oxopropanoate => NADPH + CO2 + Acetyl-CoA  (cytosol)

5. beta-Aminopropion aldehyde:NAD+ oxidoreductase, EC 1.2.1.3
   H2O + NAD + 3-Aminopropanal => NADH + 2 H+ + beta-Alanine  (cytosol)

6. 3-Hydroxypropionyl-CoA hydro-lyase, EC 4.2.1.17
   3-Hydroxypropanoyl-CoA <=> H2O + Acrylyl-CoA  (cytosol)

7. Propanoyl-CoA:(acceptor) 2,3-oxidoreductase, EC 1.3.99.3
   Acrylyl-CoA + FADH2 => FAD + Propionyl-CoA  (cytosol)

Subsystem: beta-Alanine metabolism